mycolate biosynthesis in an organism or community that the file does not name
Subsystem of BT (cumbof/muODE), a genome-scale metabolic model of an organism or community that the file does not name. It holds 79 reactions and 12 genes.

reaction | equation | compartment | EC | gene rule | PMID
rxn01355_c0: Propanoyl-CoA:carbon-dioxide ligase (ADP-forming) | ATP + H2CO3 + Propionyl-CoA -> H+ + ADP + Phosphate + D-methylmalonyl-CoA | cytosol | 6.4.1.3 | CP092641_1_4184 or CP092641_1_4425 or CP092641_1_4660 | -
rxn05324_c0: Dodecanoyl-[acyl-carrier protein]:malonyl-CoA C-acyltransferase(decarboxylating, oxoacyl- and enoyl-reducing) | H+ + NADH + (2E)-Dodecenoyl-[acp] -> NAD + Dodecanoyl-ACP | cytosol | 2.3.1.85, 2.3.1.86 | CP092641_1_1436 or CP092641_1_1648 or CP092641_1_4290 or CP092641_1_642 | -
rxn05345_c0: dodecanoyl-[acyl-carrier-protein]:malonyl-[acyl-carrier-protein] C-acyltransferase (decarboxylating) | H+ + Dodecanoyl-ACP + Malonyl-acyl-carrierprotein- -> CO2 + 3-oxotetradecanoyl-acp + ACP | cytosol | 2.3.1.85, 2.3.1.86 | CP092641_1_1241 or CP092641_1_1436 or CP092641_1_1648 or CP092641_1_1730 or CP092641_1_2833 or CP092641_1_642 | -
rxn05342_c0: (3R)-3-Hydroxytetradecanoyl-[acyl-carrier-protein]:NADP+ oxidoreductase | NADP + HMA <-> H+ + NADPH + 3-oxotetradecanoyl-acp | cytosol | 2.3.1.85, 2.3.1.86 | CP092641_1_1436 or CP092641_1_1648 or CP092641_1_642 | -
rxn05349_c0: acetyl-CoA:[acyl-carrier-protein] S-acetyltransferase | Acetyl-CoA + ACP <-> CoA + Acetyl-ACP | cytosol | 2.3.1.85, 2.3.1.86 | CP092641_1_1436 or CP092641_1_1648 or CP092641_1_1730 or CP092641_1_2833 or CP092641_1_642 | -
rxn05347_c0: Acyl-[acyl-carrier-protein]:malonyl-[acyl-carrier-protein] C-acyltransferase (decarboxylating) | H+ + Malonyl-acyl-carrierprotein- + Acetyl-ACP -> CO2 + Acetoacetyl-ACP + ACP | cytosol | 2.3.1.85, 2.3.1.86 | CP092641_1_1241 or CP092641_1_1436 or CP092641_1_1648 or CP092641_1_1730 or CP092641_1_2833 or CP092641_1_642 | -
rxn05339_c0: (3R)-3-Hydroxybutanoyl-[acyl-carrier protein]:NADP+ oxidoreductase | NADP + (R)-3-Hydroxybutanoyl-[acyl-carrier protein] <-> H+ + NADPH + Acetoacetyl-ACP | cytosol | 2.3.1.85, 2.3.1.86 | CP092641_1_1436 or CP092641_1_1648 or CP092641_1_642 | -
rxn05465_c0: Malonyl-CoA:[acyl-carrier-protein] S-malonyltransferase | Malonyl-CoA + ACP -> CoA + Malonyl-acyl-carrierprotein- | cytosol | 2.3.1.85, 2.3.1.86 | CP092641_1_1436 or CP092641_1_1648 or CP092641_1_3508 or CP092641_1_642 | -
rxn05343_c0: Octanoyl-[acyl-carrier protein]:malonyl-[acyl-carrier-protein] C-acyltransferase (decarboxylating) | H+ + Octanoyl-ACP + Malonyl-acyl-carrierprotein- -> CO2 + 3-oxodecanoyl-acp + ACP | cytosol | 2.3.1.85, 2.3.1.86 | CP092641_1_1241 or CP092641_1_1436 or CP092641_1_1648 or CP092641_1_1730 or CP092641_1_2833 or CP092641_1_642 | -
rxn05338_c0: (3R)-3-Hydroxydecanoyl-[acyl-carrier-protein]:NADP+ oxidoreductase | H+ + NADPH + 3-oxodecanoyl-acp -> NADP + (R)-3-Hydroxydecanoyl-[acyl-carrier protein] | cytosol | 2.3.1.85, 2.3.1.86 | CP092641_1_1436 or CP092641_1_1648 or CP092641_1_642 | -
rxn05333_c0: (3R)-3-Hydroxybutanoyl-[acyl-carrier-protein] hydro-lyase | (R)-3-Hydroxydecanoyl-[acyl-carrier protein] <-> H2O + (2E)-Decenoyl-[acp] | cytosol | 2.3.1.85, 2.3.1.86 | CP092641_1_1436 or CP092641_1_1648 or CP092641_1_2108 or CP092641_1_642 | -
rxn05327_c0: Decanoyl-[acyl-carrier protein]:malonyl-CoA C-acyltransferase(decarboxylating, oxoacyl- and enoyl-reducing) | H+ + NADH + (2E)-Decenoyl-[acp] -> NAD + Decanoyl-ACP | cytosol | 2.3.1.85, 2.3.1.86 | CP092641_1_1436 or CP092641_1_1648 or CP092641_1_4290 or CP092641_1_642 | -
rxn05348_c0: Decanoyl-[acyl-carrier protein]:malonyl-[acyl-carrier-protein] C-acyltransferase (decarboxylating) | H+ + Decanoyl-ACP + Malonyl-acyl-carrierprotein- -> CO2 + 3-oxododecanoyl-acp + ACP | cytosol | 2.3.1.85, 2.3.1.86 | CP092641_1_1241 or CP092641_1_1436 or CP092641_1_1648 or CP092641_1_1730 or CP092641_1_2833 or CP092641_1_642 | -
rxn05340_c0: (3R)-3-Hydroxydodecanoyl-[acyl-carrier-protein]:NADP+ oxidoreductase | NADP + D-3-Hydroxydodecanoyl-[acp] <-> H+ + NADPH + 3-oxododecanoyl-acp | cytosol | 2.3.1.85, 2.3.1.86 | CP092641_1_1436 or CP092641_1_1648 or CP092641_1_642 | -
rxn05344_c0: Tetradecanoyl-[acyl-carrier protein]:malonyl-[acyl-carrier-protein] C-acyltransferase (decarboxylating) | H+ + Myristoyl-ACP + Malonyl-acyl-carrierprotein- -> CO2 + 3-oxohexadecanoyl-acp + ACP | cytosol | 2.3.1.85, 2.3.1.86 | CP092641_1_1241 or CP092641_1_1436 or CP092641_1_1648 or CP092641_1_1730 or CP092641_1_2833 or CP092641_1_642 | -
rxn05336_c0: (3R)-3-Hydroxypalmitoyl-[acyl-carrier-protein]:NADP+ oxidoreductase | NADP + R-3-hydroxypalmitoyl-acyl-carrierprotein- <-> H+ + NADPH + 3-oxohexadecanoyl-acp | cytosol | 2.3.1.85, 2.3.1.86 | CP092641_1_1436 or CP092641_1_1648 or CP092641_1_642 | -
rxn05346_c0: butyryl-[acyl-carrier protein]:malonyl-[acyl-carrier-protein] C-acyltransferase (decarboxylating) | H+ + Butyryl-ACP + Malonyl-acyl-carrierprotein- -> CO2 + 3-Oxohexanoyl-[acp] + ACP | cytosol | 2.3.1.85, 2.3.1.86 | CP092641_1_1241 or CP092641_1_1436 or CP092641_1_1648 or CP092641_1_1730 or CP092641_1_2833 or CP092641_1_642 | -
rxn05337_c0: (3R)-3-Hydroxyhexanoyl-[acyl-carrier-protein]:NADP+ oxidoreductase | NADP + D-3-Hydroxyhexanoyl-[acp] <-> H+ + NADPH + 3-Oxohexanoyl-[acp] | cytosol | 2.3.1.85, 2.3.1.86 | CP092641_1_1436 or CP092641_1_1648 or CP092641_1_642 | -
rxn05350_c0: hexanoyl-[acyl-carrier protein]:malonyl-[acyl-carrier-protein] C-acyltransferase (decarboxylating) | H+ + Hexanoyl-ACP + Malonyl-acyl-carrierprotein- -> CO2 + 3-oxooctanoyl-acp + ACP | cytosol | 2.3.1.85, 2.3.1.86 | CP092641_1_1241 or CP092641_1_1436 or CP092641_1_1648 or CP092641_1_1730 or CP092641_1_2833 or CP092641_1_642 | -
rxn05341_c0: (3R)-3-Hydroxyoctanoyl-[acyl-carrier-protein]:NADP+ oxidoreductase | NADP + (R)-3-Hydroxyoctanoyl-[acyl-carrier protein] <-> H+ + NADPH + 3-oxooctanoyl-acp | cytosol | 2.3.1.85, 2.3.1.86 | CP092641_1_1436 or CP092641_1_1648 or CP092641_1_642 | -
rxn07997_c0: 3-oxoacyl-[acyl-carrier-protein] synthase (n-C12:1) | H+ + Malonyl-acyl-carrierprotein- + cis-dec-3-enoyl-[acyl-carrier protein] -> CO2 + ACP + 3-oxo-cis-dodec-5-enoyl-[acyl-carrier protein] | cytosol | 2.3.1.179, 2.3.1.41 | CP092641_1_1241 | -
rxn07987_c0: 3-oxoacyl-[acyl-carrier-protein] reductase (n-C12:1) | H+ + NADPH + 3-oxo-cis-dodec-5-enoyl-[acyl-carrier protein] <-> NADP + (R)-3-hydroxy-cis-dodec-5-enoyl-[acyl-carrier protein] | cytosol | 1.1.1.100 | - | -
rxn07976_c0: 3-hydroxyacyl-[acyl-carrier-protein] dehydratase (n-C12:1) | (R)-3-hydroxy-cis-dodec-5-enoyl-[acyl-carrier protein] -> H2O + trans-3-cis-5-dodecenoyl-[acyl-carrier protein] | cytosol | 4.2.1.59 | CP092641_1_2108 | -
rxn08386_c0: enoyl-[acyl-carrier-protein] reductase (NADH) (n-C12:1) | H+ + NADH + trans-3-cis-5-dodecenoyl-[acyl-carrier protein] <-> NAD + cis-dodec-5-enoyl-[acyl-carrier protein] | cytosol | 1.3.1.9 | CP092641_1_4290 | -
rxn07998_c0: 3-oxoacyl-[acyl-carrier-protein] synthase (n-C14:1) | H+ + Malonyl-acyl-carrierprotein- + cis-dodec-5-enoyl-[acyl-carrier protein] -> CO2 + ACP + 3-oxo-cis-myristol-7-eoyl-[acyl-carrier protein] | cytosol | 2.3.1.179, 2.3.1.41 | CP092641_1_1241 | -
rxn07989_c0: 3-oxoacyl-[acyl-carrier-protein] reductase (n-C14:1) | H+ + NADPH + 3-oxo-cis-myristol-7-eoyl-[acyl-carrier protein] <-> NADP + (R)-3-hydroxy-cis-myristol-7-eoyl-[acyl-carrier protein] | cytosol | 1.1.1.100 | - | -
rxn07977_c0: 3-hydroxyacyl-[acyl-carrier-protein] dehydratase (n-C14:1) | (R)-3-hydroxy-cis-myristol-7-eoyl-[acyl-carrier protein] -> H2O + trans-3-cis-7-myristoleoyl-[acyl-carrier protein] | cytosol | 4.2.1.59 | CP092641_1_2108 | -
rxn08390_c0: enoyl-[acyl-carrier-protein] reductase (NADH) (n-C14:1) | H+ + NADH + trans-3-cis-7-myristoleoyl-[acyl-carrier protein] <-> NAD + Tetradecenoyl-ACP | cytosol | 1.3.1.9 | CP092641_1_4290 | -
rxn08000_c0: 3-oxoacyl-[acyl-carrier-protein] synthase (n-C16:1) | H+ + Malonyl-acyl-carrierprotein- + Tetradecenoyl-ACP -> CO2 + ACP + 3-oxo-cis-palm-9-eoyl-[acyl-carrier protein] | cytosol | 2.3.1.179, 2.3.1.41 | CP092641_1_1241 | -
rxn07991_c0: 3-oxoacyl-[acyl-carrier-protein] reductase (n-C16:1) | H+ + NADPH + 3-oxo-cis-palm-9-eoyl-[acyl-carrier protein] <-> NADP + (R)-3-hydroxy-cis-palm-9-eoyl-[acyl-carrier protein] | cytosol | 1.1.1.100 | - | -
rxn07978_c0: 3-hydroxyacyl-[acyl-carrier-protein] dehydratase (n-C16:1) | (R)-3-hydroxy-cis-palm-9-eoyl-[acyl-carrier protein] -> H2O + trans-3-cis-9-palmitoleoyl-[acyl-carrier protein] | cytosol | 4.2.1.59 | CP092641_1_2108 | -
rxn08394_c0: enoyl-[acyl-carrier-protein] reductase (NADH) (n-C16:1) | H+ + NADH + trans-3-cis-9-palmitoleoyl-[acyl-carrier protein] <-> NAD + Hexadecenoyl-ACP | cytosol | 1.3.1.9 | CP092641_1_4290 | -
rxn08002_c0: 3-oxoacyl-[acyl-carrier-protein] synthase (n-C18:1) | H+ + Malonyl-acyl-carrierprotein- + Hexadecenoyl-ACP -> CO2 + ACP + 3-oxo-cis-vacc-11-enoyl-[acyl-carrier protein] | cytosol | 2.3.1.179, 2.3.1.41 | CP092641_1_1241 | -
rxn07993_c0: 3-oxoacyl-[acyl-carrier-protein] reductase (n-C18:1) | H+ + NADPH + 3-oxo-cis-vacc-11-enoyl-[acyl-carrier protein] <-> NADP + (R)-3-hydroxy-cis-vacc-11-enoyl-[acyl-carrier protein] | cytosol | 1.1.1.100 | - | -
rxn07980_c0: 3-hydroxyacyl-[acyl-carrier-protein] dehydratase (n-C18:1) | (R)-3-hydroxy-cis-vacc-11-enoyl-[acyl-carrier protein] -> H2O + trans-3-cis-11-vacceoyl-[acyl-carrier protein] | cytosol | 4.2.1.59 | CP092641_1_2108 | -
rxn08398_c0: enoyl-[acyl-carrier-protein] reductase (NADH) (n-C18:1) | H+ + NADH + trans-3-cis-11-vacceoyl-[acyl-carrier protein] <-> NAD + Octadecenoyl-ACP | cytosol | 1.3.1.9 | CP092641_1_4290 | -
rxn08001_c0: 3-oxoacyl-[acyl-carrier-protein] synthase (n-C18:0) | H+ + Malonyl-acyl-carrierprotein- + Palmitoyl-ACP -> CO2 + ACP + 3-Oxooctadecanoyl-[acyl-carrier protein] | cytosol | 2.3.1.179, 2.3.1.41 | CP092641_1_1241 | -
rxn07992_c0: 3-oxoacyl-[acyl-carrier-protein] reductase (n-C18:0) | H+ + NADPH + 3-Oxooctadecanoyl-[acyl-carrier protein] <-> NADP + R-3-Hydroxyoctadecanoyl-acyl-carrierprotein- | cytosol | 1.1.1.100 | - | -
rxn07979_c0: 3-hydroxyacyl-[acyl-carrier-protein] dehydratase (n-C18:0) | R-3-Hydroxyoctadecanoyl-acyl-carrierprotein- -> H2O + trans-octadec-2-enoyl-[acyl-carrier protein] | cytosol | 4.2.1.59 | CP092641_1_2108 | -
rxn13667_c0: b-ketoacyl synthetase (Iso-C14:0) | 12 H+ + 8 NADPH + 4 Malonyl-acyl-carrierprotein- + Iso-C6:0 ACP -> 4 CO2 + 4 H2O + 8 NADP + 4 ACP + Iso-C14:0 ACP | cytosol | 2.3.1.179, 2.3.1.41 | CP092641_1_1241 | -
rxn13668_c0: b-ketoacyl synthetase (Iso-C15:0) | 12 H+ + 8 NADPH + 4 Malonyl-acyl-carrierprotein- + Iso-C7:0 ACP -> 4 CO2 + 4 H2O + 8 NADP + 4 ACP + iso-C15:0 ACP | cytosol | 2.3.1.179, 2.3.1.41 | CP092641_1_1241 | -
rxn13669_c0: b-ketoacyl synthetase (C15:0) | 15 H+ + 10 NADPH + 5 Malonyl-acyl-carrierprotein- + Fatty Acid (n-C5:0 ACP) -> 5 CO2 + 5 H2O + 10 NADP + 5 ACP + pentadecanoyl-ACP (n-C15:0ACP) | cytosol | 2.3.1.179, 2.3.1.41 | CP092641_1_1241 | -
rxn13671_c0: b-ketoacyl synthetase (Iso-C16:0) | 15 H+ + 10 NADPH + 5 Malonyl-acyl-carrierprotein- + Iso-C6:0 ACP -> 5 CO2 + 5 H2O + 10 NADP + 5 ACP + Iso-C16:0 ACP | cytosol | 2.3.1.179, 2.3.1.41 | CP092641_1_1241 | -
rxn13673_c0: b-ketoacyl synthetase (C17:0) | 18 H+ + 12 NADPH + 6 Malonyl-acyl-carrierprotein- + Fatty Acid (n-C5:0 ACP) -> 6 CO2 + 6 H2O + 12 NADP + 6 ACP + heptadecanoyl-ACP (n-C17:0ACP) | cytosol | 2.3.1.179, 2.3.1.41 | CP092641_1_1241 | -
rxn05329_c0: (3R)-3-Hydroxybutanoyl-[acyl-carrier-protein] hydro-lyase | (R)-3-Hydroxybutanoyl-[acyl-carrier protein] -> H2O + But-2-enoyl-[acyl-carrier protein] | cytosol | 4.2.1.59 | CP092641_1_2108 | -
rxn05322_c0: Butyryl-[acyl-carrier protein]:malonyl-CoA C-acyltransferase(decarboxylating, oxoacyl- and enoyl-reducing) | H+ + NADH + But-2-enoyl-[acyl-carrier protein] -> NAD + Butyryl-ACP | cytosol | 2.3.1.85, 2.3.1.86 | CP092641_1_1436 or CP092641_1_1648 or CP092641_1_4290 or CP092641_1_642 | -
rxn07981_c0: 3-hydroxyacyl-[acyl-carrier-protein] dehydratase (n-C4:0) | (R)-3-Hydroxyacyl-[acyl-carrier protein] <-> H2O + But-2-enoyl-[acyl-carrier protein] | cytosol | 4.2.1.59 | CP092641_1_2108 | -
rxn05330_c0: (3R)-3-Hydroxybutanoyl-[acyl-carrier-protein] hydro-lyase | D-3-Hydroxyhexanoyl-[acp] <-> H2O + (2E)-Hexenoyl-[acp] | cytosol | 2.3.1.85, 2.3.1.86 | CP092641_1_1436 or CP092641_1_1648 or CP092641_1_2108 or CP092641_1_642 | -
rxn05326_c0: Hexanoyl-[acyl-carrier protein]:malonyl-CoA C-acyltransferase(decarboxylating, oxoacyl- and enoyl-reducing) | H+ + NADH + (2E)-Hexenoyl-[acp] -> NAD + Hexanoyl-ACP | cytosol | 2.3.1.85, 2.3.1.86 | CP092641_1_1436 or CP092641_1_1648 or CP092641_1_4290 or CP092641_1_642 | -
rxn05332_c0: (3R)-3-Hydroxypalmitoyl-[acyl-carrier-protein] hydro-lyase | R-3-hydroxypalmitoyl-acyl-carrierprotein- <-> H2O + (2E)-Hexadecenoyl-[acp] | cytosol | 2.3.1.85, 2.3.1.86 | CP092641_1_1436 or CP092641_1_1648 or CP092641_1_2108 or CP092641_1_642 | -
rxn05328_c0: Hexadecanoyl-[acyl-carrier protein]:malonyl-CoA C-acyltransferase(decarboxylating, oxoacyl- and enoyl-reducing) | H+ + NADH + (2E)-Hexadecenoyl-[acp] -> NAD + hexadecanoyl-acp | cytosol | 2.3.1.85, 2.3.1.86 | CP092641_1_1436 or CP092641_1_1648 or CP092641_1_4290 or CP092641_1_642 | -
rxn08392_c0: trans hexadecenoyl-[acp] reductase | H+ + NADH + (2E)-Hexadecenoyl-[acp] -> NAD + Palmitoyl-ACP | cytosol | 1.3.1.9 | CP092641_1_4290 | -
rxn05334_c0: (3R)-3-Hydroxybutanoyl-[acyl-carrier-protein] hydro-lyase | (R)-3-Hydroxyoctanoyl-[acyl-carrier protein] -> H2O + (2E)-Octenoyl-[acp] | cytosol | 2.3.1.85, 2.3.1.86 | CP092641_1_1436 or CP092641_1_1648 or CP092641_1_2108 or CP092641_1_642 | -
rxn05325_c0: Octanoyl-[acyl-carrier protein]:malonyl-CoA C-acyltransferase(decarboxylating, oxoacyl- and enoyl-reducing) | H+ + NADH + (2E)-Octenoyl-[acp] -> NAD + Octanoyl-ACP | cytosol | 2.3.1.85, 2.3.1.86 | CP092641_1_1436 or CP092641_1_1648 or CP092641_1_4290 or CP092641_1_642 | -
rxn05335_c0: (3R)-3-Hydroxypalmitoyl-[acyl-carrier-protein] hydro-lyase | HMA <-> H2O + (2E)-Tetradecenoyl-[acp] | cytosol | 2.3.1.85, 2.3.1.86 | CP092641_1_1436 or CP092641_1_1648 or CP092641_1_2108 or CP092641_1_642 | -
rxn05323_c0: Tetradecanoyl-[acyl-carrier protein]:malonyl-CoA C-acyltransferase(decarboxylating, oxoacyl- and enoyl-reducing) | H+ + NADH + (2E)-Tetradecenoyl-[acp] -> NAD + Myristoyl-ACP | cytosol | 2.3.1.85, 2.3.1.86 | CP092641_1_1436 or CP092641_1_1648 or CP092641_1_4290 or CP092641_1_642 | -
rxn05360_c0: 4-methyl-3-oxo-hexanoyl-ACP:NADP+ oxidoreductase | H+ + NADPH + 4-methyl-3-oxo-hexanoyl-ACP <-> NADP + 4-methyl-3-hydroxy-hexanoyl-ACP | cytosol | 1.1.1.100 | - | -
rxn05364_c0: 6-methyl-3-oxo-octanoyl-ACP:NADP+ oxidoreductase | H+ + NADPH + 6-methyl-3-oxo-octanoyl-ACP <-> NADP + 6-methyl-3-hydroxy-octanoyl-ACP | cytosol | 1.1.1.100 | - | -
rxn05368_c0: 8-methyl-3-oxo-decanoyl-ACP:NADP+ oxidoreductase | H+ + NADPH + 8-methyl-3-oxo-decanoyl-ACP <-> NADP + 8-methyl-3-hydroxy-decanoyl-ACP | cytosol | 1.1.1.100 | - | -
rxn05372_c0: 10-methyl-3-oxo-dodecanoyl-ACP:NADP+ oxidoreductase | H+ + NADPH + 10-methyl-3-oxo-dodecanoyl-ACP <-> NADP + 10-methyl-3-hydroxy-dodecanoyl-ACP | cytosol | 1.1.1.100 | - | -
rxn05376_c0: 12-methyl-3-oxo-tetra-decanoyl-ACP:NADP+ oxidoreductase | H+ + NADPH + 12-methyl-3-oxo-tetra-decanoyl-ACP <-> NADP + 12-methyl-3-hydroxy-tetra-decanoyl-ACP | cytosol | 1.1.1.100 | - | -
rxn05380_c0: 14-methyl-3-oxo-hexa-decanoyl-ACP:NADP+ oxidoreductase | H+ + NADPH + 14-methyl-3-oxo-hexa-decanoyl-ACP <-> NADP + 14-methyl-3-hydroxy-hexa-decanoyl-ACP | cytosol | 1.1.1.100 | - | -
rxn05385_c0: 5-methyl-3-oxo-hexanoyl-ACP:NADP+ oxidoreductase | H+ + NADPH + 5-methyl-3-oxo-hexanoyl-ACP <-> NADP + 5-methyl-3-hydroxy-hexanoyl-ACP | cytosol | 1.1.1.100 | - | -
rxn05389_c0: 7-methyl-3-oxo-octanoyl-ACP:NADP+ oxidoreductase | H+ + NADPH + 7-methyl-3-oxo-octanoyl-ACP <-> NADP + 7-methyl-3-hydroxy-octanoyl-ACP | cytosol | 1.1.1.100 | - | -
rxn05393_c0: 9-methyl-3-oxo-decanoyl-ACP:NADP+ oxidoreductase | H+ + NADPH + 9-methyl-3-oxo-decanoyl-ACP <-> NADP + 9-methyl-3-hydroxy-decanoyl-ACP | cytosol | 1.1.1.100 | - | -
rxn05397_c0: 11-methyl-3-oxo-dodecanoyl-ACP:NADP+ oxidoreductase | H+ + NADPH + 11-methyl-3-oxo-dodecanoyl-ACP <-> NADP + 11-methyl-3-hydroxy-dodecanoyl-ACP | cytosol | 1.1.1.100 | - | -
rxn05401_c0: 13-methyl-3-oxo-tetra-decanoyl-ACP:NADP+ oxidoreductase | H+ + NADPH + 13-methyl-3-oxo-tetra-decanoyl-ACP <-> NADP + 13-methyl-3-hydroxy-tetra-decanoyl-ACP | cytosol | 1.1.1.100 | - | -
rxn05405_c0: 15-methyl-3-oxo-hexa-decanoyl-ACP:NADP+ oxidoreductase | H+ + NADPH + 15-methyl-3-oxo-hexa-decanoyl-ACP <-> NADP + 15-methyl-3-hydroxy-hexa-decanoyl-ACP | cytosol | 1.1.1.100 | - | -
rxn05410_c0: 4-methyl-3-oxo-pentanoyl-ACP:NADP+ oxidoreductase | H+ + NADPH + 4-methyl-3-oxo-pentanoyl-ACP <-> NADP + 4-methyl-3-hydroxy-pentanoyl-ACP | cytosol | 1.1.1.100 | - | -
rxn05414_c0: 6-methyl-3-oxo-heptanoyl-ACP:NADP+ oxidoreductase | H+ + NADPH + 6-methyl-3-oxo-heptanoyl-ACP <-> NADP + 6-methyl-3-hydroxy-heptanoyl-ACP | cytosol | 1.1.1.100 | - | -
rxn05418_c0: 8-methyl-3-oxo-nonanoyl-ACP:NADP+ oxidoreductase | H+ + NADPH + 8-methyl-3-oxo-nonanoyl-ACP <-> NADP + 8-methyl-3-hydroxy-nonanoyl-ACP | cytosol | 1.1.1.100 | - | -
rxn05422_c0: 10-methyl-3-oxo-undecanoyl-ACP:NADP+ oxidoreductase | H+ + NADPH + 10-methyl-3-oxo-undecanoyl-ACP <-> NADP + 10-methyl-3-hydroxy-undecanoyl-ACP | cytosol | 1.1.1.100 | - | -
rxn05426_c0: 12-methyl-3-oxo-tridecanoyl-ACP:NADP+ oxidoreductase | H+ + NADPH + 12-methyl-3-oxo-tridecanoyl-ACP <-> NADP + 12-methyl-3-hydroxy-tridecanoyl-ACP | cytosol | 1.1.1.100 | - | -
rxn05430_c0: 14-methyl-3-oxo-pentadecanoyl-ACP:NADP+ oxidoreductase | H+ + NADPH + 14-methyl-3-oxo-pentadecanoyl-ACP <-> NADP + 14-methyl-3-hydroxy-pentadecanoyl-ACP | cytosol | 1.1.1.100 | - | -
rxn05461_c0: 3-Hydroxyoctodecanoyl-ACP:NADP+ oxidoreductase | H+ + NADPH + 3-Oxooctodecanoyl-ACP <-> NADP + 3-Hydroxyoctodecanoyl-ACP | cytosol | 1.1.1.100 | - | -
rxn05994_c0: acyl-[acyl-carrier-protein]:NAD+ oxidoreductase | H+ + NADH + trans-2,3-Dehydroacyl-[acyl-carrier protein] -> NAD + Acyl-[acyl-carrier protein] | cytosol | 1.3.1.9 | CP092641_1_4290 | -
rxn06698_c0: (3R)-3-Hydroxypalmitoyl-[acyl-carrier protein] hydro-lyase | R-3-hydroxypalmitoyl-acyl-carrierprotein- <-> H2O + 2-Hexadecenoyl-[acyl-carrier protein] | cytosol | 4.2.1.59 | CP092641_1_2108 | -
rxn07579_c0: rxn07579 | H+ + NADH + (2E)-Octadecenoyl-[acp] -> NAD + Stearoyl-[acyl-carrier protein] | cytosol | 1.3.1.9 | CP092641_1_4290 | -
rxn14157_c0: butanoyl-CoA:carbon-dioxide ligase (ADP-forming) | 4 H+ + ATP + H2CO3 + Butyryl-CoA -> ADP + Phosphate + Ethylmalonyl-CoA | cytosol | 6.4.1.3 | CP092641_1_4184 or CP092641_1_4425 or CP092641_1_4660 | -

Genes: CP092641_1_4184, CP092641_1_4425, CP092641_1_4660, CP092641_1_1436, CP092641_1_1648, CP092641_1_4290, CP092641_1_642, CP092641_1_2108, CP092641_1_1241, CP092641_1_1730, CP092641_1_2833, CP092641_1_3508